One subsystem of Flavobacterium_sp_S21_bc17_testmultiplegenomes (TheMEMOLab/SalmonMicrobialGenomeAtlas_SMGA), a genome-scale metabolic model of an organism or community that the file does not name: 7 reactions and 8 genes.
The model file names no subsystems; reactions are grouped by the subsystem or pathway that their identifiers have in BiGG, VMH, KEGG or MetaCyc, so a group may be only a fragment of its pathway.

- 2 H2O + O2 => 2 Hydrogen peroxide in the cytosol. hydrogen peroxide hydrogen peroxide oxidoreductase (EC 1.11.1.21, 1.11.1.6), encoded by Flavobacterium_sp._S21_bc17__testmultiplegenomes.RAST.CDS.956 or Flavobacterium_sp._S21_bc17__testmultiplegenomes.RAST.CDS.2893.
- 4 Hydroxy 2 oxoglutarate <=> Pyruvate + Glyoxylate in the cytosol. 4 hydroxy 2 oxoglutarate glyoxylate lyase pyruvate forming (EC 4.1.3.16, 4.1.3.42), encoded by Flavobacterium_sp._S21_bc17__testmultiplegenomes.RAST.CDS.2182 and Flavobacterium_sp._S21_bc17__testmultiplegenomes.RAST.CDS.2182.
- Isocitrate => Succinate + Glyoxylate in the cytosol. isocitrate glyoxylate lyase succinate forming (EC 4.1.3.1), encoded by Flavobacterium_sp._S21_bc17__testmultiplegenomes.RAST.CDS.1113.
- H2O + 10-Formyltetrahydrofolate => H+ + Formate + 5,6,7,8-Tetrahydrofolate in the cytosol. 10 Formyltetrahydrofolate amidohydrolase (EC 3.5.1.10), encoded by Flavobacterium_sp._S21_bc17__testmultiplegenomes.RAST.CDS.839.
- NAD+ + Formate => CO2 + NADH in the cytosol. Formate NAD plus oxidoreductase (EC 1.17.1.9, 1.2.1.2), encoded by Flavobacterium_sp._S21_bc17__testmultiplegenomes.RAST.CDS.2854.
- H2O + 2-Phosphoglycolate => Phosphate + Glycolate in the cytosol. 2 Phosphoglycolate phosphohydrolase (EC 3.1.3.18), encoded by Flavobacterium_sp._S21_bc17__testmultiplegenomes.RAST.CDS.1052.
- 2 L-Glutamate + 2 Oxidized ferredoxin <=> 2 H+ + 2-Oxoglutarate + L-Glutamine + 2 Reduced ferredoxin in the cytosol. L glutamate ferredoxin oxidoreductase transaminating (EC 1.4.7.1), encoded by Flavobacterium_sp._S21_bc17__testmultiplegenomes.RAST.CDS.2734.

Subsystem: Glyoxylate and dicarboxylate metabolism